One subsystem of AGORA2 Escherichia coli KTE77, a genome-scale metabolic model of Escherichia coli KTE77, version 2.01: 12 reactions and 20 genes.

reaction | equation | compartment | EC | gene rule | PMID
galactose-6-phosphate isomerase | 6-Phospho-D-galactose <=> D-Tagatose 6-phosphate | cytosol | 5.3.1.26 | A1UQ_RS19720 or WP_000151748.1 | -
galactonate dehydratase | D-Galactonate => 2-Dehydro-3-deoxy-D-galactonate + H2O | cytosol | 4.2.1.6 | A1UQ_RS01505 or A1UQ_RS01505 | -
2-dehydro-3-deoxygalactonokinase | 2-Dehydro-3-deoxy-D-galactonate + ATP => 2-Dehydro-3-deoxy-D-galactonate 6-phosphate + ADP + H+ | cytosol | 2.7.1.58 | A1UQ_RS01495 | -
2-dehydro-3-deoxy-6-phosphogalactonate aldolase | 2-Dehydro-3-deoxy-D-galactonate 6-phosphate <=> Glyceraldehyde 3-phosphate + Pyruvate | cytosol | 4.1.2.21 | A1UQ_RS01500 or A1UQ_RS04595 | -
Tagatose-bisphosphate aldolase | D-Tagatose 1,6-biphosphate <=> Dihydroxyacetone phosphate + Glyceraldehyde 3-phosphate | cytosol | 4.1.2.40 | A1UQ_RS04215 | -
3-Ketolactose galactohydrolase | 3-Ketolactose + H2O <=> 3-Keto-beta-D-galactose + beta D-glucose | cytosol | - | WP_000177906.1 or A1UQ_RS18170 | -
b-galactosidase | H2O + Lactose => D-Galactose + D-glucose | cytosol | 3.2.1.23 | (A1UQ_RS18170 or WP_000177906.1) or (A1UQ_RS18170 or WP_000177906.1) | -
Galactokinase | ATP + D-Galactose => ADP + D-galactopyranose 1-phosphate + H+ | cytosol | 2.7.1.6 | WP_000053415.1 or A1UQ_RS16410 | -
Galactose-1-Phosphate Uridylyltransferase | D-galactopyranose 1-phosphate + H+ + UTP <=> Diphosphate + UDP-D-galactose(2-) | cytosol | 2.7.7.10, 2.7.7.64 | A1UQ_RS16405 or WP_000191497.1 | -
UDPglucose 4-Epimerase | UDPglucose <=> UDP-D-galactose(2-) | cytosol | 5.1.3.2 | A1UQ_RS16400 or A1UQ_RS09740 or WP_001265438.1 | -
UDPglucose-Hexose-1-Phosphate Uridylyltransferase | D-galactopyranose 1-phosphate + UDPglucose <=> D-Glucose 1-phosphate + UDP-D-galactose(2-) | cytosol | 2.7.7.12 | - | -
UTP-Glucose-1-Phosphate Uridylyltransferase | D-Glucose 1-phosphate + H+ + UTP <=> Diphosphate + UDPglucose | cytosol | 2.7.7.9 | A1UQ_RS09745 or A1UQ_RS13860 or WP_000183060.1 or WP_000718995.1 | -

Genes: A1UQ_RS01495, A1UQ_RS01500, A1UQ_RS04595, A1UQ_RS19720, WP_000151748.1, A1UQ_RS01505, WP_000053415.1, A1UQ_RS16410, A1UQ_RS16405, WP_000191497.1, A1UQ_RS09745, A1UQ_RS13860, WP_000183060.1, WP_000718995.1, WP_000177906.1, A1UQ_RS18170, A1UQ_RS04215, A1UQ_RS16400, A1UQ_RS09740, WP_001265438.1

Subsystem: Galactose metabolism